CL_bin_12_pep (JianfengLiu1/Biohydrogen_GEMs_iMeta): Transport, ABC system
Organism: an organism or community that the file does not name
3 reactions and 2 genes.
The model file names no subsystems; reactions are grouped by the subsystem or pathway that their identifiers have in BiGG, VMH, KEGG or MetaCyc, so a group may be only a fragment of its pathway.

1. Trans 4 Hydroxy D proline transport via ABC system
   Trans 4 Hydroxy L proline [periplasm] + ATP [cytosol] + H2O [cytosol] -> Trans 4 Hydroxy L proline [cytosol] + ADP [cytosol] + H+ [cytosol] + Phosphate [cytosol]
   Genes: CL_bin_12_GM000401

2. Dimethyl sulfone transport via ABC system  periplasm
   ATP [cytosol] + Dimethyl sulfone [periplasm] + H2O [cytosol] -> ADP [cytosol] + Dimethyl sulfone [cytosol] + H+ [cytosol] + Phosphate [cytosol]

3. Phenylacetaldehyde transport via ABC system  periplasm
   ATP [cytosol] + H2O [cytosol] + Phenylacetaldehyde [periplasm] -> ADP [cytosol] + H+ [cytosol] + Phenylacetaldehyde [cytosol] + Phosphate [cytosol]
   Genes: CL_bin_12_GM000892